Biosynthesis of various siderophores - Pseudomonas putida KT2440
KEGG pathway ppu00975
Organism: Pseudomonas putida KT2440 (Prokaryotes > Bacteria > other Gammaproteobacteria > Pseudomonas)
Projected from a reference pathway through KEGG orthologs, so not all of it need apply to this organism.
Class: Metabolism > Biosynthesis of other secondary metabolites

## Reactions
N6-Hydroxy-L-lysine => N6-Acetyl-N6-hydroxy-L-lysine. Acetyl-CoA + N6-Hydroxy-L-lysine <=> CoA + N6-Acetyl-N6-hydroxy-L-lysine (R03168, EC 2.3.1.102). Catalysed by acetyl CoA:N6-hydroxylysine acetyl transferase: pvdY (PP_4245).
Links L-Aspartate 4-semialdehyde and L-2,4-Diaminobutanoate. L-Glutamate + L-Aspartate 4-semialdehyde <=> 2-Oxoglutarate + L-2,4-Diaminobutanoate (R06977, EC 2.6.1.76). Catalysed by diaminobutyrate-2-oxoglutarate transaminase: PP_2800, pvdH (PP_4223).
